One subsystem of AGORA2 Streptococcus sanguinis SK405, a genome-scale metabolic model of Streptococcus sanguinis SK405, version 2.01: 58 reactions and 46 genes.

reaction | equation | compartment | EC | gene rule | PMID
2,3-Cyclic UMP 3-nucleotidohydrolase | 2,3-cyclic UMP(1-) + H2O -> 3-UMP(2-) + H+ | cytosol | 3.1.4.16 | WP_002901653.1 or HMPREF9390_RS00480 | -
2,3-Cyclic CMP 3-nucleotidohydrolase | 2,3-Cyclic CMP + H2O -> 3-cmp + H+ | cytosol | 3.1.4.16 | HMPREF9390_RS00480 or WP_002901653.1 | -
2,3-Cyclic AMP 3-nucleotidohydrolase | 2,3-Cyclic AMP + H2O -> 3-AMP(2-) + H+ | cytosol | 3.1.4.16 | WP_002901653.1 or HMPREF9390_RS00480 | -
2,3-Cyclic GMP 3-nucleotidohydrolase | 2,3-Cyclic GMP + H2O -> 3-GMP + H+ | cytosol | 3.1.4.16 | HMPREF9390_RS00480 or WP_002901653.1 | -
Adenylate Kinase | AMP + ATP <-> 2 ADP | cytosol | 2.7.4.3 | 888817.3.2211_17.peg | -
adenylate kinase (dTTP) | AMP + dTTP <-> ADP + dTDP | cytosol | - | 888817.3.2211_17.peg | -
Adentylate Kinase (GTP) | AMP + GTP <-> ADP + GDP | cytosol | 2.7.4.10, 2.7.4.4 | 888817.3.2211_17.peg | -
Adenylate Cyclase | ATP -> 3,5-cyclic AMP(1-) + Diphosphate | cytosol | 4.6.1.1 | HMPREF9390_RS07430 or HMPREF9390_RS07430 | -
ADPribose Diphosphatase | ADPribose + H2O -> AMP + 2 H+ + alpha-D-Ribose 5-phosphate | cytosol | 3.6.1.13 | WP_002899864.1 or HMPREF9390_RS09425 | -
Adenylosuccinate Synthase | L-aspartate + GTP + IMP -> N6-(1,2-Dicarboxyethyl)-AMP + GDP + 2 H+ + phosphate | cytosol | 6.3.4.4 | 888817.3.1546.peg | -
3, 5-Bisphosphate Nucleotidase | H2O + adenosine 3,5-bismonophosphate(4-) -> AMP + phosphate | cytosol | 3.1.3.7, 3.1.3.97 | - | -
CTP Synthase (NH3) | ATP + Ammonium + UTP -> ADP + CTP + 2 H+ + phosphate | cytosol | 6.3.4.2 | HMPREF9390_RS03580 or (DQM63_RS01130 [WP_002902161.1] or HMPREF9390_RS02835) | -
adenylate kinase (CTP) | AMP + CTP <-> ADP + CDP | cytosol | - | 888817.3.2211_17.peg | -
Cytidylate Kinase (CMP) | ATP + CMP <-> ADP + CDP | cytosol | 2.7.4.14, 2.7.4.25 | cmk [WP_002900010.1] or HMPREF9390_RS08750 | -
Ribonucleoside-Diphosphate Reductase (CDP) | CDP + Reduced thioredoxin -> dCDP + H2O + Oxidized thioredoxin | cytosol | 1.17.4.1 | HMPREF9390_RS05300 and (HMPREF9390_RS02275 or HMPREF9390_RS09515 or WP_002894760.1 or HMPREF9390_RS09580) and HMPREF9390_RS05305 | -
adenylate kinase (dCTP) | AMP + dCTP <-> ADP + dCDP | cytosol | - | 888817.3.2211_17.peg | -
Cytidylate Kinase (dCMP) | ATP + dCMP <-> ADP + dCDP | cytosol | 2.7.4.13, 2.7.4.14, 2.7.4.25 | HMPREF9390_RS08750 or cmk [WP_002900010.1] | -
ribonucleoside-triphosphate reductase (CTP) | CTP + Reduced thioredoxin -> dCTP + H2O + Oxidized thioredoxin | cytosol | 1.17.4.2 | HMPREF9390_RS02405 | -
ATPcytidine 5-Phosphotransferase | ATP + Cytidine -> ADP + CMP + H+ | cytosol | 2.7.1.213, 2.7.1.48 | HMPREF9390_RS06265 or udk [WP_032909529.1] | -
cytidine kinase (GTP) | Cytidine + GTP -> CMP + GDP + H+ | cytosol | 2.7.1.213, 2.7.1.48 | HMPREF9390_RS06265 or udk [WP_032909529.1] | -
ITPcytidine 5-phosphotransferase | Cytidine + ITP(3-) -> CMP + H+ + IDP(3-) | cytosol | 2.7.4.14 | HMPREF9390_RS08750 or cmk [WP_002900010.1] | -
UTPcytidine 5-phosphotransferase | Cytidine + UTP -> CMP + H+ + UDP | cytosol | 2.7.1.48 | HMPREF9390_RS06265 or udk [WP_032909529.1] | -
Deoxyguanylate Kinase (dGMP:ATP) | ATP + dGMP <-> ADP + dGDP | cytosol | 2.7.4.12, 2.7.4.13, 2.7.4.8 | (HMPREF9390_RS01790 or WP_009659057.1) or (WP_009659057.1 or HMPREF9390_RS01790) | -
adenylate kinase (dGTP) | AMP + dGTP <-> ADP + dGDP | cytosol | - | 888817.3.2211_17.peg | -
Deoxyuridine Kinase (ATP:Deoxyuridine) | ATP + Deoxyuridine -> ADP + dUMP + H+ | cytosol | 2.7.1.145, 2.7.1.21 | HMPREF9390_RS07110 or DQM63_RS05600 [WP_002900383.1] | -
Thymidylate Synthase | dUMP + 5,10-Methylenetetrahydrofolate -> 7,8-Dihydrofolate + dTMP | cytosol | 2.1.1.45 | 888817.3.683_20.peg | -
DTMP Kinase | ATP + dTMP -> ADP + dTDP | cytosol | 2.7.4.12, 2.7.4.13, 2.7.4.9 | HMPREF9390_RS09735 or tmk [WP_002899801.1] | -
ATP:dUMP Phosphotransferase | ATP + dUMP <-> ADP + dUDP | cytosol | 3.2.1.18 | WP_009659057.1 or HMPREF9390_RS01790 | -
adenylate kinase (dUTP) | AMP + dUTP <-> ADP + dUDP | cytosol | - | 888817.3.2211_17.peg | -
Deoxyuridine Phosphorylase | Deoxyuridine + phosphate <-> 2-Deoxy-D-ribose 1-phosphate + uracil | cytosol | 2.4.2.1, 2.4.2.2, 2.4.2.3, 2.4.2.4 | (HMPREF9390_RS07640 or HMPREF9390_RS07645) or (WP_002900485.1 or HMPREF9390_RS06585) or (WP_002900269.1 or deoD [WP_002900270.1]) | -
IMP Dehydrogenase | H2O + IMP + NAD+ -> H+ + NADH + Xanthosine 5-phosphate | cytosol | 1.1.1.205 | 888817.3.613_19.peg | -
GMP Synthase | ATP + L-glutamine + H2O + Xanthosine 5-phosphate -> AMP + L-glutamate + GMP + 2 H+ + Diphosphate | cytosol | 6.3.5.2 | 888817.3.2081_17.peg or 888817.3.95.peg | -
Guanylate Kinase (GMP:ATP) | ATP + GMP <-> ADP + GDP | cytosol | 2.7.4.8 | (HMPREF9390_RS01790 or WP_009659057.1) or (WP_009659057.1 or HMPREF9390_RS01790) | -
guanylate kinase (GMPdATP) | dATP + GMP <-> dADP + GDP | cytosol | 2.7.4.8 | WP_009659057.1 or HMPREF9390_RS01790 | -
adenylate kinase (dATP) | AMP + dATP <-> ADP + dADP | cytosol | - | 888817.3.2211_17.peg | -
ATP:AMP Phosphotransferase Ec:2.7.4.11 | ATP + dAMP(2-) <-> ADP + dADP | cytosol | 2.7.4.11 | HMPREF9390_RS10270 or DQM63_RS10805 [WP_002899670.1] | -
5-Nucleotidase (GMP) | GMP + H2O -> Guanosine + phosphate | cytosol | 3.1.3.5 | HMPREF9390_RS07565 | -
Guanosine Aminohydrolase | Guanosine + H2O + H+ <-> Ammonium + xanthosine | cytosol | 3.5.4.15 | HMPREF9390_RS08435 or hisI [WP_002900085.1] | -
Purine-Nucleoside Phosphorylase (Xanthosine) | phosphate + xanthosine <-> alpha-D-Ribose 1-phosphate + Xanthine | cytosol | 2.4.2.-, 2.4.2.1 | (HMPREF9390_RS07645 or HMPREF9390_RS07640) or (WP_002900269.1 or deoD [WP_002900270.1]) | -
Purine-Nucleoside Phosphorylase (Adenosine) | Adenosine + phosphate <-> Adenine + alpha-D-Ribose 1-phosphate | cytosol | 2.4.2.1 | (HMPREF9390_RS07640 or HMPREF9390_RS07645) or (deoD [WP_002900270.1] or WP_002900269.1) | -
5-Nucleotidase (XMP) | H2O + Xanthosine 5-phosphate -> phosphate + xanthosine | cytosol | 3.1.3.5 | HMPREF9390_RS07565 | -
Inosine hydrolase | H2O + Inosine -> Hypoxanthine + D-ribose | cytosol | 3.2.2.8 | WP_002899890.1 | -
ATP:nucleoside-phosphate phosphotransferase | ATP + Nucleoside phosphate <-> ADP + Nucleoside diphosphate | cytosol | - | WP_009659057.1 or HMPREF9390_RS01790 | -
5-Nucleotidase (dAMP) | dAMP(2-) + H2O -> 2-deoxyadenosine + phosphate | cytosol | 3.1.3.5, 3.1.3.89 | HMPREF9390_RS07565 | -
5-Nucleotidase (AMP) | AMP + H2O -> Adenosine + phosphate | cytosol | 3.1.3.5 | HMPREF9390_RS07565 | -
Adenosine Kinase | Adenosine + ATP -> ADP + AMP + H+ | cytosol | 2.7.1.20, 2.7.1.74 | HMPREF9390_RS09280 or WP_002899891.1 | -
5-Nucleotidase (dGMP) | dGMP + H2O -> Deoxyguanosine + phosphate | cytosol | 3.1.3.5, 3.1.3.89 | HMPREF9390_RS07565 | -
Ribonucleoside-Diphosphate Reductase (ADP) | ADP + Reduced thioredoxin -> dADP + H2O + Oxidized thioredoxin | cytosol | 1.17.4.1 | HMPREF9390_RS05300 and HMPREF9390_RS05305 and (HMPREF9390_RS02275 or WP_002894760.1 or HMPREF9390_RS09515 or HMPREF9390_RS09580) | -
Ribonucleoside-Diphosphate Reductase (GDP) | GDP + Reduced thioredoxin -> dGDP + H2O + Oxidized thioredoxin | cytosol | 1.17.4.1 | HMPREF9390_RS05300 and (HMPREF9390_RS02275 or WP_002894760.1 or HMPREF9390_RS09515 or HMPREF9390_RS09580) and HMPREF9390_RS05305 | -
Ribonucleoside-Diphosphate Reductase (UDP) | Reduced thioredoxin + UDP -> dUDP + H2O + Oxidized thioredoxin | cytosol | 1.17.4.1 | (HMPREF9390_RS02275 or HMPREF9390_RS09515 or WP_002894760.1 or HMPREF9390_RS09580) and HMPREF9390_RS05305 and HMPREF9390_RS05300 | -
ribonucleoside-triphosphate reductase (ATP) | ATP + Reduced thioredoxin -> dATP + H2O + Oxidized thioredoxin | cytosol | 1.17.4.2 | HMPREF9390_RS02405 | -
ribonucleoside-triphosphate reductase (GTP) | GTP + Reduced thioredoxin -> dGTP + H2O + Oxidized thioredoxin | cytosol | 1.17.4.2 | HMPREF9390_RS02405 | -
Nucleoside triphosphate tripolyhydrolase | dGTP + H2O -> Deoxyguanosine + triphosphate(5-) | cytosol | 3.1.5.1 | HMPREF9390_RS05810 | -
adenylate kinase (Inorganic triphosphate) | AMP + triphosphate(5-) <-> ADP + Diphosphate | cytosol | 2.7.4.3 | DQM63_RS10805 [WP_002899670.1] or HMPREF9390_RS10270 | -
ribonucleoside-triphosphate reductase (UTP) | Reduced thioredoxin + UTP -> dUTP + H2O + Oxidized thioredoxin | cytosol | 1.17.4.2 | HMPREF9390_RS02405 | -
Thymidine Kinase (ATP:Thymidine) | ATP + Thymidine -> ADP + dTMP + H+ | cytosol | 2.7.1.145, 2.7.1.21 | DQM63_RS05600 [WP_002900383.1] or HMPREF9390_RS07110 | -
UMP Kinase | ATP + UMP <-> ADP + UDP | cytosol | 2.7.4.14, 2.7.4.22, 2.7.4.4 | (DQM63_RS10805 [WP_002899670.1] or HMPREF9390_RS10270) or (HMPREF9390_RS01790 or WP_009659057.1) | -
Uridine triphosphate:AMP phosphotransferase | AMP + UTP <-> ADP + UDP | cytosol | 2.7.4.10 | 888817.3.2211_17.peg | -

Genes: WP_002901653.1, HMPREF9390_RS00480, 888817.3.2211_17.peg, DQM63_RS10805, HMPREF9390_RS10270, HMPREF9390_RS07430, HMPREF9390_RS09280, WP_002899891.1, WP_002899864.1, HMPREF9390_RS09425, 888817.3.1546.peg, HMPREF9390_RS03580, DQM63_RS01130, HMPREF9390_RS02835, HMPREF9390_RS06265, udk, HMPREF9390_RS08750, cmk, HMPREF9390_RS01790, WP_009659057.1, HMPREF9390_RS09735, tmk, HMPREF9390_RS07110, DQM63_RS05600, HMPREF9390_RS07640, HMPREF9390_RS07645, WP_002900485.1, HMPREF9390_RS06585, WP_002900269.1, deoD, 888817.3.2081_17.peg, 888817.3.95.peg, 888817.3.613_19.peg, WP_002899890.1, HMPREF9390_RS07565, HMPREF9390_RS05810, HMPREF9390_RS05300, HMPREF9390_RS05305, HMPREF9390_RS02275, WP_002894760.1, HMPREF9390_RS09515, HMPREF9390_RS09580, HMPREF9390_RS02405, 888817.3.683_20.peg, HMPREF9390_RS08435, hisI

Subsystem: Nucleotide interconversion